One subsystem of SRR9220693.asm1 (Gibbons-Lab/2021_microbiome_course_data), a genome-scale metabolic model of an organism or community that the file does not name: 4 reactions and 3 genes.
The model file names no subsystems; reactions are grouped by the subsystem or pathway that their identifiers have in BiGG, VMH, KEGG or MetaCyc, so a group may be only a fragment of its pathway.

1. 2-dehydro-3-deoxy-phosphogluconate aldolase, EC 4.1.3.16, 4.1.3.42
   4 Hydroxy 2 oxoglutarate ⇌ Glyoxylate + Pyruvate  (cytosol)

2. Glyoxylate oxidase
   Glyoxylate + H2O + NAD+ → 2 H+ + NADH + Oxalate  (cytosol)
   Genes: k141_17_144

3. Serine-glyoxilate aminotransferase, EC 2.6.1.45
   Glyoxylate + L-Serine ⇌ Glycine + Hydroxypyruvate  (cytosol)

4. (3R)-3-Hydroxybutanoyl-CoA hydro-lyase, EC 4.2.1.55
   (R)-3-Hydroxybutyryl-CoA ⇌ Crotonoyl-CoA + H2O  (cytosol)
   Genes: k141_25_227 or k141_25_228

Genes: k141_17_144, k141_25_227, k141_25_228

Subsystem: Glyoxylate and dicarboxylate metabolism